A KEGG organism pathway
Organism: Lichenihabitans sp. PAMC28606 (Prokaryotes > Bacteria > Alphaproteobacteria > Lichenihabitans)
The steps and any description are KEGG's general ones. This genome's genes are matched to them by orthology.

Reaction sequence 1
1) Pyruvate => (S)-2-Acetolactate. (S)-2-Acetolactate + CO2 <=> 2 Pyruvate (R00226, EC 2.2.1.6). Catalysed by acetolactate synthase I/II/III large subunit: LGH83_01685, LGH83_11340, LGH83_12035, LGH83_13315; acetolactate synthase I/III small subunit: ilvN (LGH83_13320).
2) (S)-2-Acetolactate <=> 3-Hydroxy-3-methyl-2-oxobutanoic acid (R05071, EC 1.1.1.86). Catalysed by ketol-acid reductoisomerase: ilvC (LGH83_12385).
3) 3-Hydroxy-3-methyl-2-oxobutanoic acid => (R)-2,3-Dihydroxy-3-methylbutanoate. (R)-2,3-Dihydroxy-3-methylbutanoate + NADP+ <=> 3-Hydroxy-3-methyl-2-oxobutanoic acid + NADPH + H+ (R04440, EC 1.1.1.86). Catalysed by ketol-acid reductoisomerase: ilvC.
* Alternative to steps 2-3: (S)-2-Acetolactate => (R)-2,3-Dihydroxy-3-methylbutanoate. (R)-2,3-Dihydroxy-3-methylbutanoate + NADP+ <=> (S)-2-Acetolactate + NADPH + H+ (R04439, EC 1.1.1.86). Catalysed by ketol-acid reductoisomerase: ilvC.
4) (R)-2,3-Dihydroxy-3-methylbutanoate => 3-Methyl-2-oxobutanoic acid. (R)-2,3-Dihydroxy-3-methylbutanoate <=> 3-Methyl-2-oxobutanoic acid + H2O (R04441, EC 4.2.1.9). Catalysed by dihydroxy-acid dehydratase: ilvD (LGH83_08470).
5) 3-Methyl-2-oxobutanoic acid <=> L-Valine. L-Valine + 2-Oxoglutarate <=> 3-Methyl-2-oxobutanoic acid + L-Glutamate (R01214, EC 2.6.1.42). Catalysed by branched-chain amino acid aminotransferase: LGH83_14540, LGH83_15760.
6) New starting compound: 2-Oxobutanoate => (S)-2-Aceto-2-hydroxybutanoate. Pyruvate + 2-Oxobutanoate <=> (S)-2-Aceto-2-hydroxybutanoate + CO2 (R08648, EC 2.2.1.6). Catalysed by acetolactate synthase I/II/III large subunit: LGH83_01685, LGH83_11340, LGH83_12035, LGH83_13315; acetolactate synthase I/III small subunit: ilvN.
7) (S)-2-Aceto-2-hydroxybutanoate <=> (R)-3-Hydroxy-3-methyl-2-oxopentanoate (R05069, EC 1.1.1.86). Catalysed by ketol-acid reductoisomerase: ilvC.
8) (R)-3-Hydroxy-3-methyl-2-oxopentanoate => (R)-2,3-Dihydroxy-3-methylpentanoate. (R)-2,3-Dihydroxy-3-methylpentanoate + NADP+ <=> (R)-3-Hydroxy-3-methyl-2-oxopentanoate + NADPH + H+ (R05068, EC 1.1.1.86). Catalysed by ketol-acid reductoisomerase: ilvC.
9) (R)-2,3-Dihydroxy-3-methylpentanoate => (S)-3-Methyl-2-oxopentanoic acid. (R)-2,3-Dihydroxy-3-methylpentanoate <=> (S)-3-Methyl-2-oxopentanoic acid + H2O (R05070, EC 4.2.1.9). Catalysed by dihydroxy-acid dehydratase: ilvD.
10) (S)-3-Methyl-2-oxopentanoic acid <=> L-Isoleucine. L-Isoleucine + 2-Oxoglutarate <=> (S)-3-Methyl-2-oxopentanoic acid + L-Glutamate (R02199, EC 2.6.1.42). Catalysed by branched-chain amino acid aminotransferase: LGH83_14540, LGH83_15760.

Reaction sequence 2
1) L-Aspartate => 4-Phospho-L-aspartate. ATP + L-Aspartate <=> ADP + 4-Phospho-L-aspartate (R00480, EC 2.7.2.4). Catalysed by aspartate kinase: LGH83_00490.
2) 4-Phospho-L-aspartate => L-Aspartate 4-semialdehyde. L-Aspartate 4-semialdehyde + Orthophosphate + NADP+ <=> 4-Phospho-L-aspartate + NADPH + H+ (R02291, EC 1.2.1.11). Catalysed by aspartate-semialdehyde dehydrogenase: LGH83_09910.
3) L-Aspartate 4-semialdehyde => (2S,4S)-4-Hydroxy-2,3,4,5-tetrahydrodipicolinate. L-Aspartate 4-semialdehyde + Pyruvate <=> (2S,4S)-4-Hydroxy-2,3,4,5-tetrahydrodipicolinate + H2O (R10147, EC 4.3.3.7). Catalysed by 4-hydroxy-tetrahydrodipicolinate synthase: LGH83_00115, dapA (LGH83_04070), LGH83_13940, LGH83_17380.
4) (2S,4S)-4-Hydroxy-2,3,4,5-tetrahydrodipicolinate => 2,3,4,5-Tetrahydrodipicolinate. 2,3,4,5-Tetrahydrodipicolinate + NAD+ + H2O <=> (2S,4S)-4-Hydroxy-2,3,4,5-tetrahydrodipicolinate + NADH + H+ (R04198, EC 1.17.1.8). Catalysed by 4-hydroxy-tetrahydrodipicolinate reductase: dapB (LGH83_06855). Alternatively: 2,3,4,5-Tetrahydrodipicolinate + NADP+ + H2O <=> (2S,4S)-4-Hydroxy-2,3,4,5-tetrahydrodipicolinate + NADPH + H+ (R04199, EC 1.17.1.8). Catalysed by 4-hydroxy-tetrahydrodipicolinate reductase: dapB.
5) 2,3,4,5-Tetrahydrodipicolinate => N-Succinyl-2-L-amino-6-oxoheptanedioate. Succinyl-CoA + 2,3,4,5-Tetrahydrodipicolinate + H2O <=> CoA + N-Succinyl-2-L-amino-6-oxoheptanedioate (R04365, EC 2.3.1.117). Catalysed by 2,3,4,5-tetrahydropyridine-2,6-dicarboxylate N-succinyltransferase: dapD (LGH83_18725).
6) N-Succinyl-2-L-amino-6-oxoheptanedioate => N-Succinyl-LL-2,6-diaminoheptanedioate. N-Succinyl-LL-2,6-diaminoheptanedioate + 2-Oxoglutarate <=> N-Succinyl-2-L-amino-6-oxoheptanedioate + L-Glutamate (R04475, EC 2.6.1.17). Catalysed by acetylornithine/N-succinyldiaminopimelate aminotransferase: LGH83_09685; N-succinyldiaminopimelate aminotransferase: LGH83_10500.
7) N-Succinyl-LL-2,6-diaminoheptanedioate => LL-2,6-Diaminoheptanedioate. N-Succinyl-LL-2,6-diaminoheptanedioate + H2O <=> Succinate + LL-2,6-Diaminoheptanedioate (R02734, EC 3.5.1.18). Catalysed by succinyl-diaminopimelate desuccinylase: dapE (LGH83_18735).
8) LL-2,6-Diaminoheptanedioate <=> meso-2,6-Diaminoheptanedioate (R02735, EC 5.1.1.7). Catalysed by diaminopimelate epimerase: dapF (LGH83_09290).
9) meso-2,6-Diaminoheptanedioate => L-Lysine. meso-2,6-Diaminoheptanedioate <=> L-Lysine + CO2 (R00451, EC 4.1.1.20). Catalysed by diaminopimelate decarboxylase: lysA (LGH83_05660).

Reaction sequence 3
1) 5-Phospho-alpha-D-ribose 1-diphosphate => 1-(5-Phospho-D-ribosyl)-ATP. 1-(5-Phospho-D-ribosyl)-ATP + Diphosphate <=> ATP + 5-Phospho-alpha-D-ribose 1-diphosphate (R01071, EC 2.4.2.17). Catalysed by ATP phosphoribosyltransferase: hisG (LGH83_01480); ATP phosphoribosyltransferase regulatory subunit: LGH83_01475.
2) 1-(5-Phospho-D-ribosyl)-ATP => Phosphoribosyl-AMP. 1-(5-Phospho-D-ribosyl)-ATP + H2O <=> Phosphoribosyl-AMP + Diphosphate (R04035, EC 3.6.1.31). Catalysed by phosphoribosyl-ATP pyrophosphohydrolase: LGH83_12685.
3) Phosphoribosyl-AMP => 5-(5-Phospho-D-ribosylaminoformimino)-1-(5-phosphoribosyl)-imidazole-4-carboxamide. Phosphoribosyl-AMP + H2O <=> 5-(5-Phospho-D-ribosylaminoformimino)-1-(5-phosphoribosyl)-imidazole-4-carboxamide (R04037, EC 3.5.4.19). Catalysed by phosphoribosyl-AMP cyclohydrolase: hisI (LGH83_05530).
4) 5-(5-Phospho-D-ribosylaminoformimino)-1-(5-phosphoribosyl)-imidazole-4-carboxamide <=> N-(5'-Phospho-D-1'-ribulosylformimino)-5-amino-1-(5''-phospho-D-ribosyl)-4-imidazolecarboxamide (R04640, EC 5.3.1.16). Catalysed by phosphoribosylformimino-5-aminoimidazole carboxamide ribotide isomerase: hisA (LGH83_12695).
5) N-(5'-Phospho-D-1'-ribulosylformimino)-5-amino-1-(5''-phospho-D-ribosyl)-4-imidazolecarboxamide => D-erythro-1-(Imidazol-4-yl)glycerol 3-phosphate. N-(5'-Phospho-D-1'-ribulosylformimino)-5-amino-1-(5''-phospho-D-ribosyl)-4-imidazolecarboxamide + L-Glutamine <=> D-erythro-1-(Imidazol-4-yl)glycerol 3-phosphate + 1-(5'-Phosphoribosyl)-5-amino-4-imidazolecarboxamide + L-Glutamate (R04558, EC 4.3.2.10). Catalysed by imidazole glycerol-phosphate synthase subunit HisF: hisF (LGH83_12690); imidazole glycerol-phosphate synthase subunit HisH: hisH (LGH83_12700).
6) D-erythro-1-(Imidazol-4-yl)glycerol 3-phosphate => 3-(Imidazol-4-yl)-2-oxopropyl phosphate. D-erythro-1-(Imidazol-4-yl)glycerol 3-phosphate <=> 3-(Imidazol-4-yl)-2-oxopropyl phosphate + H2O (R03457, EC 4.2.1.19). Catalysed by imidazoleglycerol-phosphate dehydratase: hisB (LGH83_12710).
7) 3-(Imidazol-4-yl)-2-oxopropyl phosphate => L-Histidinol phosphate. L-Histidinol phosphate + 2-Oxoglutarate <=> 3-(Imidazol-4-yl)-2-oxopropyl phosphate + L-Glutamate (R03243, EC 2.6.1.9). Catalysed by histidinol-phosphate aminotransferase: hisC (LGH83_17330).
8) L-Histidinol phosphate => L-Histidinol. L-Histidinol phosphate + H2O <=> L-Histidinol + Orthophosphate (R03013, EC 3.1.3.15). Catalysed by histidinol-phosphatase: hisN (LGH83_12120).
9) L-Histidinol => L-Histidinal. L-Histidinol + NAD+ <=> L-Histidinal + NADH + H+ (R03012, EC 1.1.1.23). Catalysed by histidinol dehydrogenase: hisD (LGH83_15110).
10) L-Histidinal => L-Histidine. L-Histidinal + H2O + NAD+ <=> L-Histidine + NADH + H+ (R01163, EC 1.1.1.23). Catalysed by histidinol dehydrogenase: hisD.

Reaction sequence 4
1) Phosphoenolpyruvate + D-Erythrose 4-phosphate => 2-Dehydro-3-deoxy-D-arabino-heptonate 7-phosphate. Phosphoenolpyruvate + D-Erythrose 4-phosphate + H2O <=> 2-Dehydro-3-deoxy-D-arabino-heptonate 7-phosphate + Orthophosphate (R01826, EC 2.5.1.54). Catalysed by 3-deoxy-7-phosphoheptulonate synthase: LGH83_02065, LGH83_17220.
2) 2-Dehydro-3-deoxy-D-arabino-heptonate 7-phosphate => 3-Dehydroquinate. 2-Dehydro-3-deoxy-D-arabino-heptonate 7-phosphate <=> 3-Dehydroquinate + Orthophosphate (R03083, EC 4.2.3.4). Catalysed by 3-dehydroquinate synthase: aroB (LGH83_12220).
3) 3-Dehydroquinate => 3-Dehydroshikimate. 3-Dehydroquinate <=> 3-Dehydroshikimate + H2O (R03084, EC 4.2.1.10). Catalysed by 3-dehydroquinate dehydratase II: aroQ (LGH83_04265).
4) 3-Dehydroshikimate => Shikimate. Shikimate + NADP+ <=> 3-Dehydroshikimate + NADPH + H+ (R02413, EC 1.1.1.25). Catalysed by shikimate dehydrogenase: LGH83_06930.
5) Shikimate => Shikimate 3-phosphate. ATP + Shikimate <=> ADP + Shikimate 3-phosphate (R02412, EC 2.7.1.71). Catalysed by shikimate kinase: LGH83_12225.
6) Shikimate 3-phosphate => 5-O-(1-Carboxyvinyl)-3-phosphoshikimate. Phosphoenolpyruvate + Shikimate 3-phosphate <=> Orthophosphate + 5-O-(1-Carboxyvinyl)-3-phosphoshikimate (R03460, EC 2.5.1.19). Catalysed by 3-phosphoshikimate 1-carboxyvinyltransferase: aroA (LGH83_17370).
7) 5-O-(1-Carboxyvinyl)-3-phosphoshikimate => Chorismate. 5-O-(1-Carboxyvinyl)-3-phosphoshikimate <=> Chorismate + Orthophosphate (R01714, EC 4.2.3.5). Catalysed by chorismate synthase: aroC (LGH83_01400).

Reaction sequence 5
1) Chorismate => Anthranilate. Chorismate + Ammonia <=> Anthranilate + Pyruvate + H2O (R00985, EC 4.1.3.27). Catalysed by anthranilate synthase component I: trpE (LGH83_03795); anthranilate synthase component II: LGH83_03815. Alternatively: Chorismate + L-Glutamine <=> Anthranilate + Pyruvate + L-Glutamate (R00986, EC 4.1.3.27). Catalysed by anthranilate synthase component I: trpE; anthranilate synthase component II: LGH83_03815.
2) Anthranilate => N-(5-Phospho-D-ribosyl)anthranilate. N-(5-Phospho-D-ribosyl)anthranilate + Diphosphate <=> Anthranilate + 5-Phospho-alpha-D-ribose 1-diphosphate (R01073, EC 2.4.2.18). Catalysed by anthranilate phosphoribosyltransferase: trpD (LGH83_03820).
3) N-(5-Phospho-D-ribosyl)anthranilate <=> 1-(2-Carboxyphenylamino)-1-deoxy-D-ribulose 5-phosphate (R03509, EC 5.3.1.24). Catalysed by phosphoribosylanthranilate isomerase: LGH83_13160.
4) 1-(2-Carboxyphenylamino)-1-deoxy-D-ribulose 5-phosphate => Indoleglycerol phosphate. 1-(2-Carboxyphenylamino)-1-deoxy-D-ribulose 5-phosphate <=> Indoleglycerol phosphate + CO2 + H2O (R03508, EC 4.1.1.48). Catalysed by indole-3-glycerol phosphate synthase: trpC (LGH83_03825).
5) Indoleglycerol phosphate => L-Tryptophan. L-Serine + Indoleglycerol phosphate <=> L-Tryptophan + D-Glyceraldehyde 3-phosphate + H2O (R02722, EC 4.2.1.20). Catalysed by tryptophan synthase alpha chain: trpA (LGH83_13170); tryptophan synthase beta chain: trpB (LGH83_13165).

Reaction sequence 6
1) L-Glutamate => N-Acetyl-L-glutamate. Acetyl-CoA + L-Glutamate <=> CoA + N-Acetyl-L-glutamate (R00259, EC 2.3.1.1). Catalysed by glutamate N-acetyltransferase / amino-acid N-acetyltransferase: argJ (LGH83_15515).
2) N-Acetyl-L-glutamate => N-Acetyl-L-glutamate 5-phosphate. ATP + N-Acetyl-L-glutamate <=> ADP + N-Acetyl-L-glutamate 5-phosphate (R02649, EC 2.7.2.8). Catalysed by acetylglutamate kinase: argB (LGH83_01625).
3) N-Acetyl-L-glutamate 5-phosphate => N-Acetyl-L-glutamate 5-semialdehyde. N-Acetyl-L-glutamate 5-semialdehyde + Orthophosphate + NADP+ <=> N-Acetyl-L-glutamate 5-phosphate + NADPH + H+ (R03443, EC 1.2.1.38). Catalysed by N-acetyl-gamma-glutamyl-phosphate reductase: argC (LGH83_02170).
4) N-Acetyl-L-glutamate 5-semialdehyde => N-Acetylornithine. N-Acetylornithine + 2-Oxoglutarate <=> N-Acetyl-L-glutamate 5-semialdehyde + L-Glutamate (R02283, EC 2.6.1.11). Catalysed by acetylornithine/N-succinyldiaminopimelate aminotransferase: LGH83_09685.
5) N-Acetylornithine => L-Ornithine. N-Acetylornithine + H2O <=> Acetate + L-Ornithine (R00669, EC 3.5.1.16). Catalysed by acetylornithine deacetylase: argE (LGH83_07980), LGH83_14435. Alternatively: N-Acetylornithine + L-Glutamate <=> L-Ornithine + N-Acetyl-L-glutamate (R02282, EC 2.3.1.35). Catalysed by glutamate N-acetyltransferase / amino-acid N-acetyltransferase: argJ.

Reaction sequence 7
1) Glycerone phosphate <=> D-Glyceraldehyde 3-phosphate. D-Glyceraldehyde 3-phosphate <=> Glycerone phosphate (R01015, EC 5.3.1.1). Catalysed by triosephosphate isomerase (TIM): tpiA (LGH83_03900).
2) D-Glyceraldehyde 3-phosphate <=> 3-Phospho-D-glyceroyl phosphate. D-Glyceraldehyde 3-phosphate + Orthophosphate + NAD+ <=> 3-Phospho-D-glyceroyl phosphate + NADH + H+ (R01061, EC 1.2.1.12). Catalysed by glyceraldehyde 3-phosphate dehydrogenase (phosphorylating): gap (LGH83_11520).
3) 3-Phospho-D-glyceroyl phosphate <=> 3-Phospho-D-glycerate. ATP + 3-Phospho-D-glycerate <=> ADP + 3-Phospho-D-glyceroyl phosphate (R01512, EC 2.7.2.3). Catalysed by phosphoglycerate kinase: LGH83_11515.
4) 3-Phospho-D-glycerate <=> 2-Phospho-D-glycerate. 2-Phospho-D-glycerate <=> 3-Phospho-D-glycerate (R01518, EC 5.4.2.12). Catalysed by 2,3-bisphosphoglycerate-independent phosphoglycerate mutase: gpmI (LGH83_09865).
5) 2-Phospho-D-glycerate <=> Phosphoenolpyruvate. 2-Phospho-D-glycerate <=> Phosphoenolpyruvate + H2O (R00658, EC 4.2.1.11). Catalysed by enolase 1/2/3: eno (LGH83_03750).
6) Phosphoenolpyruvate => Pyruvate. ATP + Pyruvate <=> ADP + Phosphoenolpyruvate (R00200, EC 2.7.1.40). Catalysed by pyruvate kinase: pyk (LGH83_09935).

Reaction sequence 8
1) L-Aspartate => 4-Phospho-L-aspartate. Reaction R00480 (LGH83_00490), as in step 1 of reaction sequence 2.
2) 4-Phospho-L-aspartate => L-Aspartate 4-semialdehyde. Reaction R02291 (LGH83_09910), as in step 2 of reaction sequence 2.
3) L-Aspartate 4-semialdehyde => L-Homoserine. L-Homoserine + NAD+ <=> L-Aspartate 4-semialdehyde + NADH + H+ (R01773, EC 1.1.1.3). Catalysed by homoserine dehydrogenase: LGH83_02735. Alternatively: L-Homoserine + NADP+ <=> L-Aspartate 4-semialdehyde + NADPH + H+ (R01775, EC 1.1.1.3). Catalysed by homoserine dehydrogenase: LGH83_02735.
4) L-Homoserine => O-Phospho-L-homoserine. ATP + L-Homoserine <=> ADP + O-Phospho-L-homoserine (R01771, EC 2.7.1.39). Catalysed by homoserine kinase type II: LGH83_10480.
5) O-Phospho-L-homoserine => L-Threonine. O-Phospho-L-homoserine + H2O <=> L-Threonine + Orthophosphate (R01466, EC 4.2.3.1). Catalysed by threonine synthase: thrC (LGH83_07950).

Reaction sequence 9
1) D-Fructose 6-phosphate + D-Glyceraldehyde 3-phosphate <=> D-Erythrose 4-phosphate + D-Xylulose 5-phosphate (R01067, EC 2.2.1.1). Catalysed by transketolase: tkt (LGH83_05980), LGH83_18995, LGH83_19000.
2) D-Erythrose 4-phosphate + D-Fructose 6-phosphate <=> Sedoheptulose 7-phosphate + D-Glyceraldehyde 3-phosphate. Sedoheptulose 7-phosphate + D-Glyceraldehyde 3-phosphate <=> D-Erythrose 4-phosphate + D-Fructose 6-phosphate (R08575, EC 2.2.1.2). Catalysed by transaldolase: tal (LGH83_17255).
3) Sedoheptulose 7-phosphate + D-Glyceraldehyde 3-phosphate <=> D-Ribose 5-phosphate + D-Xylulose 5-phosphate (R01641, EC 2.2.1.1). Catalysed by transketolase: tkt, LGH83_18995, LGH83_19000.
4) D-Xylulose 5-phosphate <=> D-Ribulose 5-phosphate. D-Ribulose 5-phosphate <=> D-Xylulose 5-phosphate (R01529, EC 5.1.3.1). Catalysed by ribulose-phosphate 3-epimerase: rpe (LGH83_06010), LGH83_14775.
5) D-Ribulose 5-phosphate <=> D-Ribose 5-phosphate. D-Ribose 5-phosphate <=> D-Ribulose 5-phosphate (R01056, EC 5.3.1.6). Catalysed by ribose 5-phosphate isomerase A: rpiA (LGH83_02050).

Reaction sequence 10
1) 3-Phospho-D-glycerate <=> 3-Phosphonooxypyruvate. 3-Phospho-D-glycerate + NAD+ <=> 3-Phosphonooxypyruvate + NADH + H+ (R01513, EC 1.1.1.95). Catalysed by D-3-phosphoglycerate dehydrogenase / 2-oxoglutarate reductase: serA (LGH83_05730), LGH83_10255.
2) 3-Phosphonooxypyruvate <=> O-Phospho-L-serine. O-Phospho-L-serine + 2-Oxoglutarate <=> 3-Phosphonooxypyruvate + L-Glutamate (R04173, EC 2.6.1.52). Catalysed by phosphoserine aminotransferase: LGH83_05725.
3) O-Phospho-L-serine => L-Serine. O-Phospho-L-serine + H2O <=> L-Serine + Orthophosphate (R00582, EC 3.1.3.3). Catalysed by phosphoserine phosphatase: serB (LGH83_09630); phosphoserine phosphatase: LGH83_13670.

Reaction sequence 11
1) Oxaloacetate + Acetyl-CoA => Citrate. Citrate + CoA <=> Acetyl-CoA + H2O + Oxaloacetate (R00351, EC 2.3.3.1). Catalysed by citrate synthase: gltA (LGH83_04885).
2) Citrate => Isocitrate. Citrate <=> cis-Aconitate + H2O (R01325, EC 4.2.1.3). Catalysed by aconitate hydratase: acnA (LGH83_12315). Then: Isocitrate <=> cis-Aconitate + H2O (R01900, EC 4.2.1.3). Catalysed by aconitate hydratase: acnA. Alternatively: Citrate <=> Isocitrate (R01324, EC 4.2.1.3). Catalysed by aconitate hydratase: acnA.
3) Isocitrate => 2-Oxoglutarate. Isocitrate + NADP+ <=> Oxalosuccinate + NADPH + H+ (R01899, EC 1.1.1.42). Catalysed by isocitrate dehydrogenase: LGH83_07110. Then: Oxalosuccinate <=> 2-Oxoglutarate + CO2 (R00268, EC 1.1.1.42). Catalysed by isocitrate dehydrogenase: LGH83_07110. Alternatively: Isocitrate + NADP+ <=> 2-Oxoglutarate + CO2 + NADPH + H+ (R00267, EC 1.1.1.42). Catalysed by isocitrate dehydrogenase: LGH83_07110.

Reaction sequence 12
1) L-Glutamate => L-Glutamyl 5-phosphate. ATP + L-Glutamate <=> ADP + L-Glutamyl 5-phosphate (R00239, EC 2.7.2.11). Catalysed by glutamate 5-kinase: proB (LGH83_05930).
2) L-Glutamyl 5-phosphate => L-Glutamate 5-semialdehyde. L-Glutamate 5-semialdehyde + Orthophosphate + NADP+ <=> L-Glutamyl 5-phosphate + NADPH + H+ (R03313, EC 1.2.1.41). Catalysed by glutamate-5-semialdehyde dehydrogenase: LGH83_15790.
3) L-Glutamate 5-semialdehyde => (S)-1-Pyrroline-5-carboxylate. L-Glutamate 5-semialdehyde <=> (S)-1-Pyrroline-5-carboxylate + H2O (R03314). Non-enzymatic.
4) (S)-1-Pyrroline-5-carboxylate => L-Proline. L-Proline + NADP+ <=> (S)-1-Pyrroline-5-carboxylate + NADPH + H+ (R01251, EC 1.5.1.2). Catalysed by pyrroline-5-carboxylate reductase: proC (LGH83_15170).

Reaction sequence 13
1) Carbamoyl phosphate + L-Ornithine => L-Citrulline. Carbamoyl phosphate + L-Ornithine <=> Orthophosphate + L-Citrulline (R01398, EC 2.1.3.3). Catalysed by ornithine carbamoyltransferase: argF (LGH83_09680).
2) L-Citrulline + L-Aspartate => N-(L-Arginino)succinate. ATP + L-Citrulline + L-Aspartate <=> AMP + Diphosphate + N-(L-Arginino)succinate (R01954, EC 6.3.4.5). Catalysed by argininosuccinate synthase: LGH83_10070.
3) N-(L-Arginino)succinate => L-Arginine + Fumarate. N-(L-Arginino)succinate <=> Fumarate + L-Arginine (R01086, EC 4.3.2.1). Catalysed by argininosuccinate lyase: argH (LGH83_05650).

Reaction sequence 14
1) L-Serine => O-Acetyl-L-serine. L-Serine + Acetyl-CoA <=> O-Acetyl-L-serine + CoA (R00586, EC 2.3.1.30). Catalysed by serine O-acetyltransferase: LGH83_11640, cysE (LGH83_19835).
2) O-Acetyl-L-serine + Hydrogen sulfide => L-Cysteine. O-Acetyl-L-serine + Hydrogen sulfide <=> L-Cysteine + Acetate (R00897, EC 2.5.1.47). Catalysed by cysteine synthase: LGH83_03855, cysK (LGH83_18685).

Reaction sequence 15 (genes listed for only part of it)
1) L-Aspartate => 4-Phospho-L-aspartate. Reaction R00480 (LGH83_00490), as in step 1 of reaction sequence 2.
2) 4-Phospho-L-aspartate => L-Aspartate 4-semialdehyde. Reaction R02291 (LGH83_09910), as in step 2 of reaction sequence 2.
3) L-Aspartate 4-semialdehyde => L-Homoserine. Reaction R01773 (LGH83_02735), as in step 3 of reaction sequence 8. Alternatively: Reaction R01775 (LGH83_02735), as in step 3 of reaction sequence 8.
4) L-Homoserine => O-Succinyl-L-homoserine. Succinyl-CoA + L-Homoserine <=> CoA + O-Succinyl-L-homoserine (R01777, EC 2.3.1.46). Catalysed by homoserine O-acetyltransferase/O-succinyltransferase: LGH83_00225, LGH83_06055; homoserine O-succinyltransferase/O-acetyltransferase: LGH83_11370.
5) O-Succinyl-L-homoserine => L-Cystathionine. Reaction R03260. No gene is listed for this step.
6) From the product of step 3: L-Homoserine => O-Phospho-L-homoserine. Reaction R01771 (LGH83_10480), as in step 4 of reaction sequence 8.
7) O-Phospho-L-homoserine => L-Cystathionine. Reaction R13363. No gene is listed for this step.
8) L-Cystathionine => L-Homocysteine. L-Cystathionine + H2O <=> L-Homocysteine + Ammonia + Pyruvate (R01286, EC 4.4.1.13). Catalysed by cysteine-S-conjugate beta-lyase: metC (LGH83_02540).
9) L-Homocysteine => L-Methionine. 5-Methyltetrahydrofolate + L-Homocysteine <=> Tetrahydrofolate + L-Methionine (R00946, EC 2.1.1.13). Catalysed by 5-methyltetrahydrofolate--homocysteine methyltransferase: metH (LGH83_16425).

Reaction sequence 16 (genes listed for only part of it)
1) Pyruvate => (R)-2-Methylmalate. Reaction R07399. No gene is listed for this step.
2) (R)-2-Methylmalate => 2-Methylmaleate. (R)-2-Methylmalate <=> 2-Methylmaleate + H2O (R03896, EC 4.2.1.35). Catalysed by 3-isopropylmalate/(R)-2-methylmalate dehydratase large subunit: leuC (LGH83_18585); 3-isopropylmalate/(R)-2-methylmalate dehydratase small subunit: leuD (LGH83_18380).
3) 2-Methylmaleate => D-erythro-3-Methylmalate. 2-Methylmaleate + H2O <=> D-erythro-3-Methylmalate (R03898, EC 4.2.1.35). Catalysed by 3-isopropylmalate/(R)-2-methylmalate dehydratase large subunit: leuC; 3-isopropylmalate/(R)-2-methylmalate dehydratase small subunit: leuD.
4) D-erythro-3-Methylmalate => 2-Oxobutanoate. 2-Oxobutanoate + CO2 + NADH + H+ <=> D-erythro-3-Methylmalate + NAD+ (R00994, EC 1.1.1.85). Catalysed by 3-isopropylmalate dehydrogenase: leuB (LGH83_09760).

Further reactions
* N-Acetyl-L-citrulline => L-Citrulline. N-Acetyl-L-citrulline + H2O <=> Acetate + L-Citrulline (R09107, EC 3.5.1.16). Catalysed by acetylornithine deacetylase: argE, LGH83_14435.
* L-Threonine => 2-Oxobutanoate. L-Threonine <=> 2-Oxobutanoate + Ammonia (R00996, EC 4.3.1.19). Catalysed by threonine dehydratase: LGH83_09875, ilvA (LGH83_19550).
* L-Methionine => S-Adenosyl-L-methionine. Orthophosphate + Diphosphate + S-Adenosyl-L-methionine <=> ATP + L-Methionine + H2O (R00177, EC 2.5.1.6). Catalysed by S-adenosylmethionine synthetase: metK (LGH83_06530).
* L-Arginine => L-Ornithine + Urea. L-Arginine + H2O <=> L-Ornithine + Urea (R00551, EC 3.5.3.1). Catalysed by arginase: rocF (LGH83_14985).
* D-Fructose 1,6-bisphosphate <=> D-Glyceraldehyde 3-phosphate. D-Fructose 1,6-bisphosphate <=> Glycerone phosphate + D-Glyceraldehyde 3-phosphate (R01068, EC 4.1.2.13). Catalysed by fructose-bisphosphate aldolase, class I: LGH83_14065.
* Prephenate => Phenylpyruvate. Prephenate <=> Phenylpyruvate + H2O + CO2 (R01373, EC 4.2.1.51). Catalysed by prephenate dehydratase: LGH83_07785.
* Phenylpyruvate => L-Phenylalanine. L-Phenylalanine + 2-Oxoglutarate <=> Phenylpyruvate + L-Glutamate (R00694, EC 2.6.1.1, 2.6.1.9). Catalysed by aspartate aminotransferase: LGH83_15800; histidinol-phosphate aminotransferase: hisC.
* Prephenate => 3-(4-Hydroxyphenyl)pyruvate. Prephenate + NAD+ <=> 3-(4-Hydroxyphenyl)pyruvate + CO2 + NADH + H+ (R01728, EC 1.3.1.12). Catalysed by cyclohexadieny/prephenate dehydrogenase: LGH83_17325.
* 3-(4-Hydroxyphenyl)pyruvate => L-Tyrosine. L-Tyrosine + 2-Oxoglutarate <=> 3-(4-Hydroxyphenyl)pyruvate + L-Glutamate (R00734, EC 2.6.1.1, 2.6.1.9). Catalysed by aspartate aminotransferase: LGH83_15800; histidinol-phosphate aminotransferase: hisC.
* L-Arogenate => L-Tyrosine. L-Arogenate + NAD+ <=> L-Tyrosine + CO2 + NADH + H+ (R00732, EC 1.3.1.43). Catalysed by cyclohexadieny/prephenate dehydrogenase: LGH83_17325.
* L-Arogenate => L-Phenylalanine. L-Arogenate <=> L-Phenylalanine + H2O + CO2 (R00691, EC 4.2.1.51). Catalysed by prephenate dehydratase: LGH83_07785.
* D-Ribose 5-phosphate => 5-Phospho-alpha-D-ribose 1-diphosphate. ATP + D-Ribose 5-phosphate <=> AMP + 5-Phospho-alpha-D-ribose 1-diphosphate (R01049, EC 2.7.6.1). Catalysed by ribose-phosphate pyrophosphokinase: LGH83_06810.
* 3-Methyl-2-oxobutanoic acid => alpha-Isopropylmalate. alpha-Isopropylmalate + CoA <=> Acetyl-CoA + 3-Methyl-2-oxobutanoic acid + H2O (R01213, EC 2.3.3.13). Catalysed by 2-isopropylmalate synthase: cimA (LGH83_03610), LGH83_11500.
* alpha-Isopropylmalate => (2R,3S)-3-Isopropylmalate. (2R,3S)-3-Isopropylmalate <=> alpha-Isopropylmalate (R10170, EC 4.2.1.33). Catalysed by 3-isopropylmalate/(R)-2-methylmalate dehydratase large subunit: leuC; 3-isopropylmalate/(R)-2-methylmalate dehydratase small subunit: leuD.
* (2R,3S)-3-Isopropylmalate => 4-Methyl-2-oxopentanoate. (2R,3S)-3-Isopropylmalate + NAD+ <=> 4-Methyl-2-oxopentanoate + CO2 + NADH + H+ (R10052, EC 1.1.1.85). Catalysed by 3-isopropylmalate dehydrogenase: leuB.
* L-Aspartate <=> Oxaloacetate. L-Aspartate + 2-Oxoglutarate <=> Oxaloacetate + L-Glutamate (R00355, EC 2.6.1.1). Catalysed by aspartate aminotransferase: LGH83_15800.
* L-Glutamate => L-Glutamine. ATP + L-Glutamate + Ammonia <=> ADP + Orthophosphate + L-Glutamine (R00253, EC 6.3.1.2). Catalysed by glutamine synthetase: glnA (LGH83_02725), glnT (LGH83_08105), LGH83_16650.
* L-Glutamine => L-Glutamate. 2 L-Glutamate + NADP+ <=> L-Glutamine + 2-Oxoglutarate + NADPH + H+ (R00114, EC 1.4.1.13). Catalysed by glutamate synthase (NADPH) large chain: gltB (LGH83_09430); glutamate synthase (NADPH) small chain: LGH83_09435.
* L-Threonine <=> Glycine. L-Threonine <=> Glycine + Acetaldehyde (R00751, EC 4.1.2.48). Catalysed by threonine aldolase: LGH83_09420.
* Glycine <=> L-Serine. 5,10-Methylenetetrahydrofolate + Glycine + H2O <=> Tetrahydrofolate + L-Serine (R00945, EC 2.1.2.1). Catalysed by glycine hydroxymethyltransferase: LGH83_03135.
* L-Serine => Pyruvate. L-Serine <=> Pyruvate + Ammonia (R00220, EC 4.3.1.19). Catalysed by threonine dehydratase: LGH83_09875, ilvA.
* (S)-1-Pyrroline-5-carboxylate => L-Proline. L-Proline + NAD+ <=> (S)-1-Pyrroline-5-carboxylate + NADH + H+ (R01248, EC 1.5.1.2). Catalysed by pyrroline-5-carboxylate reductase: proC.
* O-Phospho-L-serine => L-Cysteine. O-Phospho-L-serine + Hydrogen sulfide <=> L-Cysteine + Orthophosphate (R07274, EC 2.5.1.47). Catalysed by cysteine synthase: LGH83_03855, cysK.
* L-Histidinol => L-Histidine. L-Histidinol + 2 NAD+ + H2O <=> L-Histidine + 2 NADH + 2 H+ (R01158, EC 1.1.1.23). Catalysed by histidinol dehydrogenase: hisD.
* L-Leucine <=> 4-Methyl-2-oxopentanoate. L-Leucine + 2-Oxoglutarate <=> 4-Methyl-2-oxopentanoate + L-Glutamate (R01090, EC 2.6.1.42). Catalysed by branched-chain amino acid aminotransferase: LGH83_14540, LGH83_15760.

This pathway is Biosynthesis of amino acids - Lichenihabitans sp. PAMC28606.
KEGG pathway liz01230
Class: Pathway map

Modules complete in this genome
* Valine/isoleucine biosynthesis, pyruvate => valine / 2-oxobutanoate => isoleucine (M00019)
* Serine biosynthesis, glycerate-3P => serine (M00020)
* Cysteine biosynthesis, serine => cysteine (M00021)
* Shikimate pathway, phosphoenolpyruvate + erythrose-4P => chorismate (M00022)
* Tryptophan biosynthesis, chorismate => tryptophan (M00023)
* Histidine biosynthesis, PRPP => histidine (M00026)
* Ornithine biosynthesis, glutamate => ornithine (M00028)
* Citrate cycle, first carbon oxidation, oxaloacetate => 2-oxoglutarate (M00010)
* Glycolysis, core module involving three-carbon compounds (M00002)
* PRPP biosynthesis, ribose-5P => PRPP (M00005)
* Pentose phosphate pathway, non-oxidative phase, fructose-6P => ribose-5P (M00007)
* Proline biosynthesis, glutamate => proline (M00015)
* Lysine biosynthesis, succinyl-DAP pathway, aspartate => lysine (M00016)
* Threonine biosynthesis, aspartate => homoserine => threonine (M00018)
* Isoleucine biosynthesis, threonine => 2-oxobutanoate => isoleucine (M00570)
* Leucine biosynthesis, 2-oxoisovalerate => 2-oxoisocaproate (M00432)
* Arginine biosynthesis, ornithine => arginine (M00844)
